A KEGG organism pathway
Organism: Lactococcus lactis AI06 (Prokaryotes > Bacteria > Bacilli > Lactococcus)
Genes are placed on KEGG's reference pathway by orthology. The organism may not use every step.

[Reactions]
Cephalosporin C => Deacetylcephalosporin C. Cephalosporin C + H2O <=> Deacetylcephalosporin C + Acetate (R03062, EC 3.1.1.41). Catalysed by cephalosporin-C deacetylase: axe (LG36_1029).
Penicillin => 6-Aminopenicillanate. Penicillin + H2O <=> Carboxylate + 6-Aminopenicillanate (R02170, EC 3.5.1.11). Catalysed by penicillin V amidase: pacA (LG36_1247), pacB (LG36_1791).

This pathway is Penicillin and cephalosporin biosynthesis - Lactococcus lactis AI06.
KEGG pathway llj00311
Class: Metabolism > Biosynthesis of other secondary metabolites
